Transport [ce, erm] in Saccharomyces cerevisiae S288C
Subsystem of The Consensus Genome-Scale Metabolic Model of Yeast (hongzhonglu/digital_cell_course), a genome-scale metabolic model of Saccharomyces cerevisiae S288C. It holds 44 reactions.

reaction | equation | compartment | EC | gene rule | PMID
1-phosphatidyl-1D-myo-inositol (1-16:0, 2-16:1) transport, ER membrane-cell envelope | 1-phosphatidyl-1D-myo-inositol (1-16:0, 2-16:1) [endoplasmic reticulum membrane] <=> 1-phosphatidyl-1D-myo-inositol (1-16:0, 2-16:1) [cell envelope] | several | - | - | -
1-phosphatidyl-1D-myo-inositol (1-16:1, 2-16:1) transport, ER membrane-cell envelope | 1-phosphatidyl-1D-myo-inositol (1-16:1, 2-16:1) [endoplasmic reticulum membrane] <=> 1-phosphatidyl-1D-myo-inositol (1-16:1, 2-16:1) [cell envelope] | several | - | - | -
1-phosphatidyl-1D-myo-inositol (1-18:0, 2-16:1) transport, ER membrane-cell envelope | 1-phosphatidyl-1D-myo-inositol (1-18:0, 2-16:1) [endoplasmic reticulum membrane] <=> 1-phosphatidyl-1D-myo-inositol (1-18:0, 2-16:1) [cell envelope] | several | - | - | -
1-phosphatidyl-1D-myo-inositol (1-18:1, 2-16:1) transport, ER membrane-cell envelope | 1-phosphatidyl-1D-myo-inositol (1-18:1, 2-16:1) [endoplasmic reticulum membrane] <=> 1-phosphatidyl-1D-myo-inositol (1-18:1, 2-16:1) [cell envelope] | several | - | - | -
1-phosphatidyl-1D-myo-inositol (1-16:0, 2-18:1) transport, ER membrane-cell envelope | 1-phosphatidyl-1D-myo-inositol (1-16:0, 2-18:1) [endoplasmic reticulum membrane] <=> 1-phosphatidyl-1D-myo-inositol (1-16:0, 2-18:1) [cell envelope] | several | - | - | -
1-phosphatidyl-1D-myo-inositol (1-16:1, 2-18:1) transport, ER membrane-cell envelope | 1-phosphatidyl-1D-myo-inositol (1-16:1, 2-18:1) [endoplasmic reticulum membrane] <=> 1-phosphatidyl-1D-myo-inositol (1-16:1, 2-18:1) [cell envelope] | several | - | - | -
1-phosphatidyl-1D-myo-inositol (1-18:0, 2-18:1) transport, ER membrane-cell envelope | 1-phosphatidyl-1D-myo-inositol (1-18:0, 2-18:1) [endoplasmic reticulum membrane] <=> 1-phosphatidyl-1D-myo-inositol (1-18:0, 2-18:1) [cell envelope] | several | - | - | -
1-phosphatidyl-1D-myo-inositol (1-18:1, 2-18:1) transport, ER membrane-cell envelope | 1-phosphatidyl-1D-myo-inositol (1-18:1, 2-18:1) [endoplasmic reticulum membrane] <=> 1-phosphatidyl-1D-myo-inositol (1-18:1, 2-18:1) [cell envelope] | several | - | - | -
phosphatidylcholine (1-16:0, 2-16:1) transport, ER membrane-cell envelope | phosphatidylcholine (1-16:0, 2-16:1) [endoplasmic reticulum membrane] <=> phosphatidylcholine (1-16:0, 2-16:1) [cell envelope] | several | - | - | -
phosphatidylcholine (1-16:1, 2-16:1) transport, ER membrane-cell envelope | phosphatidylcholine (1-16:1, 2-16:1) [endoplasmic reticulum membrane] <=> phosphatidylcholine (1-16:1, 2-16:1) [cell envelope] | several | - | - | -
phosphatidylcholine (1-18:0, 2-16:1) transport, ER membrane-cell envelope | phosphatidylcholine (1-18:0, 2-16:1) [endoplasmic reticulum membrane] <=> phosphatidylcholine (1-18:0, 2-16:1) [cell envelope] | several | - | - | -
phosphatidylcholine (1-18:1, 2-16:1) transport, ER membrane-cell envelope | phosphatidylcholine (1-18:1, 2-16:1) [endoplasmic reticulum membrane] <=> phosphatidylcholine (1-18:1, 2-16:1) [cell envelope] | several | - | - | -
phosphatidylcholine (1-16:0, 2-18:1) transport, ER membrane-cell envelope | phosphatidylcholine (1-16:0, 2-18:1) [endoplasmic reticulum membrane] <=> phosphatidylcholine (1-16:0, 2-18:1) [cell envelope] | several | - | - | -
phosphatidylcholine (1-16:1, 2-18:1) transport, ER membrane-cell envelope | phosphatidylcholine (1-16:1, 2-18:1) [endoplasmic reticulum membrane] <=> phosphatidylcholine (1-16:1, 2-18:1) [cell envelope] | several | - | - | -
phosphatidylcholine (1-18:0, 2-18:1) transport, ER membrane-cell envelope | phosphatidylcholine (1-18:0, 2-18:1) [endoplasmic reticulum membrane] <=> phosphatidylcholine (1-18:0, 2-18:1) [cell envelope] | several | - | - | -
phosphatidylcholine (1-18:1, 2-18:1) transport, ER membrane-cell envelope | phosphatidylcholine (1-18:1, 2-18:1) [endoplasmic reticulum membrane] <=> phosphatidylcholine (1-18:1, 2-18:1) [cell envelope] | several | - | - | -
lignoceric acid transport, cell envelope-ER membrane | lignoceric acid [cell envelope] <=> lignoceric acid [endoplasmic reticulum membrane] | several | - | - | -
cerotic acid transport, cell envelope-ER membrane | cerotic acid [cell envelope] <=> cerotic acid [endoplasmic reticulum membrane] | several | - | - | -
phosphatidate (1-16:0, 2-16:1) transport, cell envelope-ER membrane | phosphatidate (1-16:0, 2-16:1) [cell envelope] <=> phosphatidate (1-16:0, 2-16:1) [endoplasmic reticulum membrane] | several | - | - | -
phosphatidate (1-16:1, 2-16:1) transport, cell envelope-ER membrane | phosphatidate (1-16:1, 2-16:1) [cell envelope] <=> phosphatidate (1-16:1, 2-16:1) [endoplasmic reticulum membrane] | several | - | - | -
phosphatidate (1-18:0, 2-16:1) transport, cell envelope-ER membrane | phosphatidate (1-18:0, 2-16:1) [cell envelope] <=> phosphatidate (1-18:0, 2-16:1) [endoplasmic reticulum membrane] | several | - | - | -
phosphatidate (1-18:1, 2-16:1) transport, cell envelope-ER membrane | phosphatidate (1-18:1, 2-16:1) [cell envelope] <=> phosphatidate (1-18:1, 2-16:1) [endoplasmic reticulum membrane] | several | - | - | -
phosphatidate (1-16:0, 2-18:1) transport, cell envelope-ER membrane | phosphatidate (1-16:0, 2-18:1) [cell envelope] <=> phosphatidate (1-16:0, 2-18:1) [endoplasmic reticulum membrane] | several | - | - | -
phosphatidate (1-16:1, 2-18:1) transport, cell envelope-ER membrane | phosphatidate (1-16:1, 2-18:1) [cell envelope] <=> phosphatidate (1-16:1, 2-18:1) [endoplasmic reticulum membrane] | several | - | - | -
phosphatidate (1-18:0, 2-18:1) transport, cell envelope-ER membrane | phosphatidate (1-18:0, 2-18:1) [cell envelope] <=> phosphatidate (1-18:0, 2-18:1) [endoplasmic reticulum membrane] | several | - | - | -
phosphatidate (1-18:1, 2-18:1) transport, cell envelope-ER membrane | phosphatidate (1-18:1, 2-18:1) [cell envelope] <=> phosphatidate (1-18:1, 2-18:1) [endoplasmic reticulum membrane] | several | - | - | -
1-phosphatidyl-1D-myo-inositol 4-phosphate (1-16:0, 2-16:1) transport, cell envelope-ER membrane | 1-phosphatidyl-1D-myo-inositol 4-phosphate (1-16:0, 2-16:1) [cell envelope] <=> 1-phosphatidyl-1D-myo-inositol 4-phosphate (1-16:0, 2-16:1) [endoplasmic reticulum membrane] | several | - | - | -
1-phosphatidyl-1D-myo-inositol 4-phosphate (1-16:1, 2-16:1) transport, cell envelope-ER membrane | 1-phosphatidyl-1D-myo-inositol 4-phosphate (1-16:1, 2-16:1) [cell envelope] <=> 1-phosphatidyl-1D-myo-inositol 4-phosphate (1-16:1, 2-16:1) [endoplasmic reticulum membrane] | several | - | - | -
1-phosphatidyl-1D-myo-inositol 4-phosphate (1-18:0, 2-16:1) transport, cell envelope-ER membrane | 1-phosphatidyl-1D-myo-inositol 4-phosphate (1-18:0, 2-16:1) [cell envelope] <=> 1-phosphatidyl-1D-myo-inositol 4-phosphate (1-18:0, 2-16:1) [endoplasmic reticulum membrane] | several | - | - | -
1-phosphatidyl-1D-myo-inositol 4-phosphate (1-18:1, 2-16:1) transport, cell envelope-ER membrane | 1-phosphatidyl-1D-myo-inositol 4-phosphate (1-18:1, 2-16:1) [cell envelope] <=> 1-phosphatidyl-1D-myo-inositol 4-phosphate (1-18:1, 2-16:1) [endoplasmic reticulum membrane] | several | - | - | -
1-phosphatidyl-1D-myo-inositol 4-phosphate (1-16:0, 2-18:1) transport, cell envelope-ER membrane | 1-phosphatidyl-1D-myo-inositol 4-phosphate (1-16:0, 2-18:1) [cell envelope] <=> 1-phosphatidyl-1D-myo-inositol 4-phosphate (1-16:0, 2-18:1) [endoplasmic reticulum membrane] | several | - | - | -
1-phosphatidyl-1D-myo-inositol 4-phosphate (1-16:1, 2-18:1) transport, cell envelope-ER membrane | 1-phosphatidyl-1D-myo-inositol 4-phosphate (1-16:1, 2-18:1) [cell envelope] <=> 1-phosphatidyl-1D-myo-inositol 4-phosphate (1-16:1, 2-18:1) [endoplasmic reticulum membrane] | several | - | - | -
1-phosphatidyl-1D-myo-inositol 4-phosphate (1-18:0, 2-18:1) transport, cell envelope-ER membrane | 1-phosphatidyl-1D-myo-inositol 4-phosphate (1-18:0, 2-18:1) [cell envelope] <=> 1-phosphatidyl-1D-myo-inositol 4-phosphate (1-18:0, 2-18:1) [endoplasmic reticulum membrane] | several | - | - | -
1-phosphatidyl-1D-myo-inositol 4-phosphate (1-18:1, 2-18:1) transport, cell envelope-ER membrane | 1-phosphatidyl-1D-myo-inositol 4-phosphate (1-18:1, 2-18:1) [cell envelope] <=> 1-phosphatidyl-1D-myo-inositol 4-phosphate (1-18:1, 2-18:1) [endoplasmic reticulum membrane] | several | - | - | -
1-phosphatidyl-1D-myo-inositol 4,5-bisphosphate (1-16:0, 2-16:1) transport, cell envelope-ER membrane | 1-phosphatidyl-1D-myo-inositol 4,5-bisphosphate (1-16:0, 2-16:1) [cell envelope] <=> 1-phosphatidyl-1D-myo-inositol 4,5-bisphosphate (1-16:0, 2-16:1) [endoplasmic reticulum membrane] | several | - | - | -
1-phosphatidyl-1D-myo-inositol 4,5-bisphosphate (1-16:1, 2-16:1) transport, cell envelope-ER membrane | 1-phosphatidyl-1D-myo-inositol 4,5-bisphosphate (1-16:1, 2-16:1) [cell envelope] <=> 1-phosphatidyl-1D-myo-inositol 4,5-bisphosphate (1-16:1, 2-16:1) [endoplasmic reticulum membrane] | several | - | - | -
1-phosphatidyl-1D-myo-inositol 4,5-bisphosphate (1-18:0, 2-16:1) transport, cell envelope-ER membrane | 1-phosphatidyl-1D-myo-inositol 4,5-bisphosphate (1-18:0, 2-16:1) [cell envelope] <=> 1-phosphatidyl-1D-myo-inositol 4,5-bisphosphate (1-18:0, 2-16:1) [endoplasmic reticulum membrane] | several | - | - | -
1-phosphatidyl-1D-myo-inositol 4,5-bisphosphate (1-18:1, 2-16:1) transport, cell envelope-ER membrane | 1-phosphatidyl-1D-myo-inositol 4,5-bisphosphate (1-18:1, 2-16:1) [cell envelope] <=> 1-phosphatidyl-1D-myo-inositol 4,5-bisphosphate (1-18:1, 2-16:1) [endoplasmic reticulum membrane] | several | - | - | -
1-phosphatidyl-1D-myo-inositol 4,5-bisphosphate (1-16:0, 2-18:1) transport, cell envelope-ER membrane | 1-phosphatidyl-1D-myo-inositol 4,5-bisphosphate (1-16:0, 2-18:1) [cell envelope] <=> 1-phosphatidyl-1D-myo-inositol 4,5-bisphosphate (1-16:0, 2-18:1) [endoplasmic reticulum membrane] | several | - | - | -
1-phosphatidyl-1D-myo-inositol 4,5-bisphosphate (1-16:1, 2-18:1) transport, cell envelope-ER membrane | 1-phosphatidyl-1D-myo-inositol 4,5-bisphosphate (1-16:1, 2-18:1) [cell envelope] <=> 1-phosphatidyl-1D-myo-inositol 4,5-bisphosphate (1-16:1, 2-18:1) [endoplasmic reticulum membrane] | several | - | - | -
1-phosphatidyl-1D-myo-inositol 4,5-bisphosphate (1-18:0, 2-18:1) transport, cell envelope-ER membrane | 1-phosphatidyl-1D-myo-inositol 4,5-bisphosphate (1-18:0, 2-18:1) [cell envelope] <=> 1-phosphatidyl-1D-myo-inositol 4,5-bisphosphate (1-18:0, 2-18:1) [endoplasmic reticulum membrane] | several | - | - | -
1-phosphatidyl-1D-myo-inositol 4,5-bisphosphate (1-18:1, 2-18:1) transport, cell envelope-ER membrane | 1-phosphatidyl-1D-myo-inositol 4,5-bisphosphate (1-18:1, 2-18:1) [cell envelope] <=> 1-phosphatidyl-1D-myo-inositol 4,5-bisphosphate (1-18:1, 2-18:1) [endoplasmic reticulum membrane] | several | - | - | -
zymosteryl palmitoleate transport, ER membrane-cell envelope | zymosteryl palmitoleate [endoplasmic reticulum membrane] <=> zymosteryl palmitoleate [cell envelope] | several | - | - | -
zymosteryl oleate transport, ER membrane-cell envelope | zymosteryl oleate [endoplasmic reticulum membrane] <=> zymosteryl oleate [cell envelope] | several | - | - | -